blankName (saracardoso/Metabolic_Models): Fatty acid oxidation (part 1 of 3)
Organism: Homo sapiens
455 reactions and 65 genes.

1. Transport into the Mitochondria (Carnitine) (MAR00064)
   ocosatetraenoylcarnitine [cytosol] → ocosatetraenoylcarnitine [mitochondria]
   Genes: SLC25A20
   MetaNetX MNXR95487 Closed in the default model.

2. Aldehyde Dehydrogenase (Pristanal, NAD) (MAR00067)
   H2O + NAD+ + 2(S)-pristanal → 2 H+ + NADH + pristanic acid  (cytosol)
   Genes: ALDH3A2
   Evidence: PMID 11591435, 8528251
   MetaNetX MNXR95747

3. Fatty-Acid- Coenzyme A Ligase (MAR00739), EC 6.2.1.3
   ATP + CoA + pristanic acid → AMP + PPi + Pristanoyl Coenzyme A  (cytosol)
   Genes: SLC27A2
   Evidence: PMID 11591435
   MetaNetX MNXR99180

4. Transport into the Mitochondria (Carnitine) (MAR00076)
   eicosanoylcarnitine [cytosol] → eicosanoylcarnitine [mitochondria]
   Genes: SLC25A20
   MetaNetX MNXR95916 Closed in the default model.

5. C160 Transport into the Mitochondria (MAR00102)
   L-palmitoylcarnitine [cytosol] → L-palmitoylcarnitine [mitochondria]
   Genes: SLC25A20
   Evidence: PMID 14598172
   MetaNetX MNXR96385 Closed in the default model.

6. C161 Transport into the Mitochondria (MAR00106), EC 2.3.1.21
   palmitoleoyl-carnitine [cytosol] → palmitoleoyl-carnitine [mitochondria]
   Genes: SLC25A20
   MetaNetX MNXR96390 Closed in the default model.

7. C180 Transport into the Mitochondria (MAR00107)
   stearoylcarnitine [cytosol] → stearoylcarnitine [mitochondria]
   Genes: SLC25A20
   Evidence: PMID 14598172
   MetaNetX MNXR96394 Closed in the default model.

8. Arachidonic Acid Transport into the Mitochondria (MAR00111)
   arachidonyl-carnitine [cytosol] → arachidonyl-carnitine [mitochondria]
   Genes: SLC25A20
   Evidence: PMID 14598172
   MetaNetX MNXR96401 Closed in the default model.

9. C226 Transport into the Mitochondria (MAR00112)
   docosahexaenoylcarnitine [cytosol] → docosahexaenoylcarnitine [mitochondria]
   Evidence: PMID 14598172
   MetaNetX MNXR96404 Closed in the default model.

10. Transport into the Mitochondria (Carnitine) (MAR00128)
   (7Z,10Z,13Z,16Z,19Z)-docosapentaenoylcarnitine [cytosol] → (7Z,10Z,13Z,16Z,19Z)-docosapentaenoylcarnitine [mitochondria]
   Genes: SLC25A20
   MetaNetX MNXR96772 Closed in the default model.

11. Transport into the Mitochondria (Carnitine) (MAR00143), EC 3.5.4.12
   (4Z,7Z,10Z,13Z,16Z)-docosapentaenoylcarnitine [cytosol] → (4Z,7Z,10Z,13Z,16Z)-docosapentaenoylcarnitine [mitochondria]
   Genes: SLC25A20
   MetaNetX MNXR97197 Closed in the default model.

12. Transport into the Mitochondria (Carnitine) (MAR00252)
   eicosatrienoylcarnitine [cytosol] → eicosatrienoylcarnitine [mitochondria]
   Genes: SLC25A20
   MetaNetX MNXR97503 Closed in the default model.

13. Transport of 2, 6 Dimethylheptanoyl Carnitine, Mitochondrial (MAR00286), EC 2.5.1.1
   2,6-dimethylheptanoyl-carnitine [cytosol] → 2,6-dimethylheptanoyl-carnitine [mitochondria]
   MetaNetX MNXR97522 Closed in the default model.

14. 4, 8 Dimethylnonanoyl Carnitine Transport, Mitochondrial (MAR00315), EC 2.3.1.21
   4,8-dimethylnonanoylcarnitine [cytosol] → 4,8-dimethylnonanoylcarnitine [mitochondria]
   Evidence: PMID 9299016, 9819701
   MetaNetX MNXR96433 Closed in the default model.

15. Transport of 8Z,11Z,14Z,17Z-Eicosatetraenoylcarnitine, Mitochondrial (MAR00451)
   (8Z,11Z,14Z,17Z)-eicosatetraenoylcarnitine [cytosol] → (8Z,11Z,14Z,17Z)-eicosatetraenoylcarnitine [mitochondria]
   Genes: SLC25A20
   MetaNetX MNXR97911 Closed in the default model.

16. Fatty-Acid- Coenzyme A Ligase (MAR00737), EC 6.2.1.3
   ATP + CoA + elaidate ⇌ (2E)-octadecenoyl-CoA + AMP + PPi  (cytosol)
   Genes: ACSL1
   Evidence: PMID 15292367
   MetaNetX MNXR99171

17. Carnitine O-Palmitoyltransferase (MAR00452), EC 2.3.1.21
   (2E)-octadecenoyl-CoA + L-carnitine → (9E)-octadecenoylcarnitine + CoA  (cytosol)
   Genes: CPT1A or CPT1C or CPT1B
   MetaNetX MNXR97913 Closed in the default model.

18. Transport of (9E)-Octadecenoylcarnitine, Mitochondrial (MAR00465), EC 2.3.1.21
   (9E)-octadecenoylcarnitine [cytosol] → (9E)-octadecenoylcarnitine [mitochondria]
   Genes: SLC25A20
   MetaNetX MNXR97914 Closed in the default model.

19. Carnitine Transferase (MAR00455), EC 2.6.1.1
   (9E)-octadecenoylcarnitine + CoA ⇌ (2E)-octadecenoyl-CoA + L-carnitine  (mitochondria)
   Genes: CPT2
   MetaNetX MNXR97913

20. Beta Oxidation Fatty Acid (MAR00778), EC 4.2.1.74
   (2E)-octadecenoyl-CoA + 5 CoA + 4 FAD + 5 H2O + 5 NAD+ → 5 acetyl-CoA + 4 FADH2 + 5 H+ + 5 NADH + octanoyl-CoA  (mitochondria)
   Genes: ACADM or ACADS
   MetaNetX MNXR99315

21. Acetyl Coenzyme A C-Acyltransferase (MAR03381), EC 2.3.1.16
   CoA + 3-Oxo-Cis-8-Tetradecenoyl Coenzyme A ⇌ acetyl-CoA + Cis-6-Dodecenoyl Coenzyme A  (mitochondria)
   Genes: HADHA or HADHB or ACAA2
   Evidence: PMID 10407780, 7775433

22. Acyl Coenzyme A Oxidase (MAR03997), EC 1.3.3.6
   O2 + Cis-6-Dodecenoyl Coenzyme A → H2O2 + trans,cis-lauro-2,6-dienoyl-CoA  (mitochondria)
   Genes: ACOX1
   Evidence: PMID 11356164, 7775433

23. Beta Oxidation of Med/Long Chain Fatty Acid (MAR01009), EC 1.3.99.3
   3 CoA + 3 FAD + 3 H2O + 3 NAD+ + octanoyl-CoA → 4 acetyl-CoA + 3 FADH2 + 3 H+ + 3 NADH  (mitochondria)
   Genes: ACADM or ACADS
   Evidence: PMID 2565344, 3035565
   MetaNetX MNXR99373

24. Trans-Oct-2-Enoyl Coenzyme A Reductase (MAR02148), EC 1.3.1.38
   NADP+ + octanoyl-CoA → (2E)-octenoyl-CoA + H+ + NADPH  (mitochondria)
   Genes: PECR or MECR
   Evidence: PMID 12654921
   Rhea 44955, 44952 Closed in the default model.

25. Acyl-CoA Oxidase (MAR02369), EC 1.3.3.6
   octanoyl-CoA + ubiquinone → (2E)-octenoyl-CoA + ubiquinol  (mitochondria)
   Genes: ACOX3 or ACOX1
   Evidence: PMID 17603022, 1774065, 3597357, 6240978, 7876265 Closed in the default model.

26. Fatty Acid Beta Oxidation (C8->C6), Mitochondrial (MAR06329)
   CoA + FAD + H2O + NAD+ + octanoyl-CoA → acetyl-CoA + FADH2 + H+ + hexanoyl-CoA + NADH  (mitochondria)
   Genes: ACADM and ECHS1 and HADH and ACAA2
   Evidence: PMID 20195903, 20490924, 17143551

27. Acyl-CoA Oxidase (MAR02372), EC 1.3.3.6
   hexanoyl-CoA + ubiquinone → (2E)-hexenoyl-CoA + ubiquinol  (mitochondria)
   Genes: ACOX3 or ACOX1
   Evidence: PMID 17603022, 1774065, 3597357, 6240978, 7876265 Closed in the default model.

28. Trans-Hex-2-Enoyl Coenzyme A Reductase (MAR02207), EC 1.3.1.38
   (2E)-hexenoyl-CoA + H+ + NADPH → hexanoyl-CoA + NADP+  (mitochondria)
   Genes: PECR or MECR
   Evidence: PMID 12654921
   Rhea 44959, 44956; MetaNetX MNXR95370 Closed in the default model.

29. Fatty Acid Beta Oxidation (C6->C4), Mitochondrial (MAR06283)
   CoA + FAD + H2O + hexanoyl-CoA + NAD+ → acetyl-CoA + butyryl-CoA + FADH2 + H+ + NADH  (mitochondria)
   Genes: ACADM and ECHS1 and HADH and ACAA2
   Evidence: PMID 20195903, 20490924, 17143551

30. Fatty Acid Beta Oxidation (C4->C2), Mitochondrial (MAR05449)
   butyryl-CoA + CoA + FAD + H2O + NAD+ → 2 acetyl-CoA + FADH2 + H+ + NADH  (mitochondria)
   Genes: ACADS and ECHS1 and HADH and ACAA2
   Evidence: PMID 20195903, 20490924, 17143551
   MetaNetX MNXR99368

31. Acyl-Coenzyme A Hydrolase, Mitochondrial (MAR10374)
   H2O + hexanoyl-CoA → CoA + H+ + Hexanoate (N-C6:0)  (mitochondria) Closed in the default model.

32. Fatty Acid Beta Oxidation (C6:1->C4:0), Mitochondrial (MAR06279)
   (2E)-hexenoyl-CoA + CoA + H2O + NAD+ → acetyl-CoA + butyryl-CoA + H+ + NADH  (mitochondria)
   Genes: ECHS1 and HADH and ACAA2
   Evidence: PMID 20195903, 20490924, 17143551

33. C161 Transport into the Mitochondria (MAR00104), EC 2.3.1.21
   CoA + hexadecenoylcarnitine(9) ⇌ (2E)-hexadecenoyl-CoA + L-carnitine  (mitochondria)
   Genes: CPT2
   MetaNetX MNXR96388

34. Beta Oxidation Fatty Acid (MAR00764), EC 4.2.1.74
   (2E)-hexadecenoyl-CoA + 4 CoA + 3 FAD + 4 H2O + 4 NAD+ → 4 acetyl-CoA + 3 FADH2 + 4 H+ + 4 NADH + octanoyl-CoA  (mitochondria)
   Genes: ACADM or ACADS
   MetaNetX MNXR99301

35. Transport of Octadecenoyl Coenzyme A into Mitochondrial Matrix (MAR00109), EC 2.3.1.21
   CoA + octadecenoylcarnitine(5) ⇌ L-carnitine + oleoyl-CoA  (mitochondria)
   Genes: CPT2
   Evidence: PMID 1528846, 1988962
   MetaNetX MNXR96396

36. Carnitine Transferase (MAR01489)
   CoA + Alpha-Linolenyl Carnitine ⇌ L-carnitine + linolenoyl-CoA  (mitochondria)
   Genes: CPT2
   MetaNetX MNXR101108

37. Carnitine Transferase (MAR01736)
   CoA + (9Z,12Z,15Z,18Z,21Z)-tetracosapentaenoylcarnitine ⇌ L-carnitine + (9Z,12Z,15Z,18Z,21Z)-tetracosapentaenoyl-CoA  (mitochondria)
   Genes: CPT2
   MetaNetX MNXR104785

38. Carnitine Transferase (MAR01757)
   CoA + (6Z,9Z,12Z,15Z,18Z)-tetracosapentaenoylcarnitine ⇌ L-carnitine + (6Z,9Z,12Z,15Z,18Z)-tetracosapentaenoyl-CoA  (mitochondria)
   Genes: CPT2
   MetaNetX MNXR104789

39. Carnitine Transferase (MAR01773), EC 3.6.1.15
   CoA + (9Z,12Z,15Z,18Z)-tetracosatetraenoylcarnitine ⇌ L-carnitine + (9Z,12Z,15Z,18Z)-tetracosatetraenoyl-CoA  (mitochondria)
   Genes: CPT2
   MetaNetX MNXR104793

40. Active Transport (MAR02340)
   L-carnitine [mitochondria] + propanoyl-CoA [cytosol] → L-carnitine [cytosol] + propanoyl-CoA [mitochondria]
   Evidence: PMID 12133002, 4475632, 5810070
   MetaNetX MNXR105469 Closed in the default model.

41. Carnitine O-Palmitoyltransferase (MAR00103), EC 2.3.1.21
   L-carnitine + (2E)-hexadecenoyl-CoA → CoA + hexadecenoylcarnitine(9)  (cytosol)
   Genes: CPT1A or CPT1C or CPT1B
   MetaNetX MNXR96388 Closed in the default model.

42. C161 Transport into the Mitochondria (MAR00105), EC 2.3.1.21
   hexadecenoylcarnitine(9) [cytosol] → hexadecenoylcarnitine(9) [mitochondria]
   Genes: SLC25A20
   MetaNetX MNXR96389 Closed in the default model.

43. Transport of Octadecenoyl Coenzyme A into Mitochondrial Matrix (MAR00108), EC 2.3.1.21
   L-carnitine + oleoyl-CoA → CoA + octadecenoylcarnitine(5)  (cytosol)
   Genes: CPT1A or CPT1C or CPT1B
   Evidence: PMID 1988962
   MetaNetX MNXR96396 Closed in the default model.

44. C181 Transport into the Mitochondria (MAR00110), EC 2.3.1.21
   octadecenoylcarnitine(5) [cytosol] → octadecenoylcarnitine(5) [mitochondria]
   Genes: SLC25A20
   Evidence: PMID 14598172
   MetaNetX MNXR96397 Closed in the default model.

45. Carnitine Octadecenoyl Transferase (MAR11310)
   CoA + octadecenoylcarnitine(5) → L-carnitine + oleoyl-CoA  (cytosol)
   Evidence: PMID 21749716
   MetaNetX MNXR96396 Closed in the default model.

46. Carnitine O-Palmitoyltransferase (MAR01488), EC 2.3.1.21
   L-carnitine + linolenoyl-CoA ⇌ CoA + Alpha-Linolenyl Carnitine  (cytosol)
   Genes: CPT1A or CPT1C or CPT1B
   MetaNetX MNXR101108

47. Transport into the Mitochondria (Carnitine) (MAR01491)
   Alpha-Linolenyl Carnitine [cytosol] ⇌ Alpha-Linolenyl Carnitine [mitochondria]
   Genes: SLC25A20
   MetaNetX MNXR101109

48. Production of Decanoylcarnitine (MAR04457)
   decanoyl-CoA + L-carnitine ⇌ CoA + Decanoyl Carnitine  (cytosol)
   Genes: CPT1A or CPT1C or CPT1B
   Evidence: PMID 18767270, 18075239

49. Transport of Decanoyl Carnitine into Extra Cellular Space (MAR04478)
   Decanoyl Carnitine [cytosol] → Decanoyl Carnitine [extracellular]
   Evidence: PMID 19720082 Closed in the default model.

50. Production of Sebacoylcarnitine (MAR04491)
   L-carnitine + Sebacoyl Coenzyme A → CoA + Sebacoyl Carnitine  (cytosol)
   Genes: CPT1A or CPT1C or CPT1B
   Evidence: PMID 20173117
   MetaNetX MNXR96375 Closed in the default model.

51. Transport of Sebacoyl Carnitine into Cytosol (MAR04479)
   Sebacoyl Carnitine [peroxisome] ⇌ Sebacoyl Carnitine [cytosol]
   Genes: SLC25A20
   Evidence: PMID 18264800
   MetaNetX MNXR96374

52. Transport of Sebacoyl Carnitine into Extra Cellular Space (MAR04502)
   Sebacoyl Carnitine [cytosol] → Sebacoyl Carnitine [extracellular]
   Evidence: PMID 6959231, 3119938
   MetaNetX MNXR96374 Closed in the default model.

53. Production of 3-Ohdecanoylcarnitinec (MAR04504)
   L-carnitine + (S)-hydroxydecanoyl-CoA ⇌ CoA + 3-Hydroxydecanoylcarnitine  (cytosol)
   Genes: CPT1A or CPT1C or CPT1B
   Evidence: PMID 10657396, 15794660
   MetaNetX MNXR96376

54. Transport of 3-Hydroxydecanoyl Carnitine into Extra Cellular Space (MAR04800)
   3-Hydroxydecanoylcarnitine [cytosol] → 3-Hydroxydecanoylcarnitine [extracellular]
   Evidence: PMID 19720082
   MetaNetX MNXR97224 Closed in the default model.

55. Production of Dodecanoylcarnitine (MAR04506)
   lauroyl-CoA + L-carnitine ⇌ CoA + Lauroyl Carnitine  (cytosol)
   Genes: CPT1A or CPT1C or CPT1B
   Evidence: PMID 12828998, 9498103, 3955080

56. Transport of Lauroyl Carnitine into Extra Cellular Space (MAR04795)
   Lauroyl Carnitine [cytosol] → Lauroyl Carnitine [extracellular]
   Evidence: PMID 21463612, 12828998, 9498103, 20026021 Closed in the default model.

57. Production of 3-Ohdodecanoylcarnitinec (MAR04522)
   L-carnitine + (S)-3-hydroxydodecanoyl-CoA ⇌ CoA + 3-Hydroxydodecanoylcarnitine  (cytosol)
   Genes: CPT1A or CPT1C or CPT1B
   Evidence: PMID 10657396, 15794660
   MetaNetX MNXR96379

58. Transport of 3-Hydroxydodecanoyl Carnitine into Extra Cellular Space (MAR04794)
   3-Hydroxydodecanoylcarnitine [cytosol] → 3-Hydroxydodecanoylcarnitine [extracellular]
   Evidence: PMID 15535801
   MetaNetX MNXR97212 Closed in the default model.

59. Production of Myristoylcarnitine (MAR04562)
   L-carnitine + myristoyl-CoA → CoA + tetradecanoylcarnitine  (cytosol)
   Genes: CPT1A or CPT1C or CPT1B
   Evidence: PMID 19137688, 15653102, 12403251
   MetaNetX MNXR104972 Closed in the default model.

60. Production of 3-Hydroxytetradecenoyl Carnitine (MAR04571)
   L-carnitine + 3-Hydroxy Tetradecenoyl-7 Coenzyme A ⇌ CoA + 3-Hydroxy Tetradecenoyl-7-Carnitine  (cytosol)
   Genes: CPT1A or CPT1C or CPT1B
   Evidence: PMID 21281499

61. Excretion of 3-Hydroxy Tetradecenoyl-7-Carnitine (MAR04576)
   3-Hydroxy Tetradecenoyl-7-Carnitine [cytosol] → 3-Hydroxy Tetradecenoyl-7-Carnitine [extracellular]
   Evidence: PMID 21281499 Closed in the default model.

62. Production of Tetradecadienoylcarnitine (MAR04581)
   L-carnitine + Tetradecadienoyl Coenzyme A → CoA + Tetradecadienoyl Carnitine  (cytosol)
   Genes: CPT1A or CPT1C or CPT1B
   Evidence: PMID 11433098 Closed in the default model.

63. Transport of Tetradecadienoyl Carnitine into Extra Cellular Space (MAR06856)
   Tetradecadienoyl Carnitine [cytosol] → Tetradecadienoyl Carnitine [extracellular]
   Evidence: PMID 19720082 Closed in the default model.

64. Production of 3-Hydroxytetradeca Dienoyl Carnitine (MAR04598)
   L-carnitine + 3-Hydroxy Trans5,8Tetradecadienoyl Coenzyme A ⇌ CoA + 3-Hydroxy Trans5,8Tetradecadienoyl Carnitine  (cytosol)
   Genes: CPT1A or CPT1C or CPT1B
   Evidence: PMID 21281499

65. Excretion of 3-Hydroxy Trans5,8Tetradecadienoyl Carnitine (MAR04609)
   3-Hydroxy Trans5,8Tetradecadienoyl Carnitine [cytosol] → 3-Hydroxy Trans5,8Tetradecadienoyl Carnitine [extracellular]
   Evidence: PMID 21281499 Closed in the default model.

66. Production of 3-Hydroxytetradecanoylcarnitine (MAR04610)
   L-carnitine + (S)-3-hydroxytetradecanoyl-CoA ⇌ CoA + 3-Hydroxy-Tetradecanoyl Carnitine  (cytosol)
   Genes: CPT1A or CPT1C or CPT1B
   Evidence: PMID 15896654
   MetaNetX MNXR96382

67. Transport of 3-Hydroxy-Tetradecanoyl Carnitine into Extra Cellular Space (MAR06590)
   3-Hydroxy-Tetradecanoyl Carnitine [cytosol] → 3-Hydroxy-Tetradecanoyl Carnitine [extracellular]
   Evidence: PMID 20583174
   MetaNetX MNXR100744 Closed in the default model.

68. Production of 3-Hydroxyhexadecenoylcarnitine (MAR04613)
   L-carnitine + 3-Hydroxyhexadecenoyl Coenzyme A ⇌ CoA + 3-Hydroxyhexadecenoylcarnitine  (cytosol)
   Genes: CPT1A or CPT1C or CPT1B
   Evidence: PMID 15794660

69. Transport of 3-Hydroxyhexadecenoyl Carnitine into Extra Cellular Space (MAR06494)
   3-Hydroxyhexadecenoylcarnitine [cytosol] → 3-Hydroxyhexadecenoylcarnitine [extracellular]
   Evidence: PMID 19720082 Closed in the default model.

70. Production of 3-Hydroxy Hexadecadienoyl Carnitine (MAR04620)
   L-carnitine + 3-Hydroxy Trans7,10-Hexadecadienoyl Coenzyme A ⇌ CoA + 3-Hydroxy Trans7,10-Hexadecadienoyl Carnitine  (cytosol)
   Genes: CPT1A or CPT1C or CPT1B
   Evidence: PMID 21281499

71. Excretion of 3-Hydroxy Trans7,10-Hexadecadienoyl Carnitine (MAR04622)
   3-Hydroxy Trans7,10-Hexadecadienoyl Carnitine [cytosol] → 3-Hydroxy Trans7,10-Hexadecadienoyl Carnitine [extracellular]
   Evidence: PMID 21281499 Closed in the default model.

72. Production of Hexadecanedioylcarnitine (MAR04624)
   L-carnitine + Hexadecanedioyl Coenzyme A ⇌ CoA + Hexadecanedioic Acid Mono-L-Carnitine Ester  (cytosol)
   Genes: CPT1A or CPT1C or CPT1B
   Evidence: PMID 20173117

73. Transport of Hexadecanedioic Acid Mono-L-Carnitine Ester into Extra Cellular Space (MAR04626)
   Hexadecanedioic Acid Mono-L-Carnitine Ester [cytosol] → Hexadecanedioic Acid Mono-L-Carnitine Ester [extracellular]
   Evidence: PMID 2064600 Closed in the default model.

74. Production of 3-Hydroxyhexadecanoylcarnitinec (MAR04634)
   L-carnitine + 3-Hydroxyhexadecanoyl Coenzyme A ⇌ CoA + 3-Hydroxyhexadecanoylcarnitine  (cytosol)
   Genes: CPT1A or CPT1C or CPT1B
   Evidence: PMID 15794660
   MetaNetX MNXR96392

75. Transport of 3-Hydroxyhexadecanoyl Carnitine into Extra Cellular Space (MAR06497)
   3-Hydroxyhexadecanoylcarnitine [cytosol] → 3-Hydroxyhexadecanoylcarnitine [extracellular]
   Evidence: PMID 19720082
   MetaNetX MNXR100618 Closed in the default model.

76. Production of 3-Hydroxyoctadecadienoylcarnitine (MAR04638)
   L-carnitine + 3-Hydroxyoctadecadienoyl Coenzyme A ⇌ CoA + 3-Hydroxyoctadecadienoylcarnitine  (cytosol)
   Genes: CPT1A or CPT1C or CPT1B
   Evidence: PMID 15794660

77. Transport of 3-Hydroxyoctadecadienoyl Carnitine into Extra Cellular Space (MAR06541)
   3-Hydroxyoctadecadienoylcarnitine [cytosol] → 3-Hydroxyoctadecadienoylcarnitine [extracellular] Closed in the default model.

78. Production of 3-Hydroxyoctadecanoylcarnitine (MAR04639)
   L-carnitine + (S)-3-Hydroxyoctadecanoyl Coenzyme A ⇌ CoA + 3-Hydroxyoctadecanoyl Carnitine  (cytosol)
   Genes: CPT1A or CPT1C or CPT1B
   Evidence: PMID 7977144

79. Transport of 3-Hydroxyoctadecanoyl Carnitine into Extra Cellular Space (MAR06582)
   3-Hydroxyoctadecanoyl Carnitine [cytosol] → 3-Hydroxyoctadecanoyl Carnitine [extracellular]
   Evidence: PMID 19720082 Closed in the default model.

80. Production of 3-Hydroxybytyryl Carnitinec (MAR04671)
   L-carnitine + (R)-3-hydroxybutanoyl-CoA ⇌ CoA + 3-Hydroxy Butyryl Carnitine  (cytosol)
   Genes: CPT1A or CPT1C or CPT1B
   Evidence: PMID 17442642
   MetaNetX MNXR96417

81. Transport of 3-Hydroxy Butyryl Carnitine into Extra Cellular Space (MAR04455)
   3-Hydroxy Butyryl Carnitine [cytosol] → 3-Hydroxy Butyryl Carnitine [extracellular]
   Evidence: PMID 20157782, 17347912, 11489939
   MetaNetX MNXR96226 Closed in the default model.

82. Production of Isovalerylcarnitine (MAR04707)
   L-carnitine + isovaleryl-CoA ⇌ CoA + Isovaleryl Carnitine  (cytosol)
   Genes: CPT1A or CPT1C or CPT1B
   Evidence: PMID 20807522, 20591710
   MetaNetX MNXR96421

83. Transport of Isovaleryl Carnitine into the Extra Cellular Space (MAR06594)
   Isovaleryl Carnitine [cytosol] → Isovaleryl Carnitine [extracellular]
   Evidence: PMID 19720082
   MetaNetX MNXR100895 Closed in the default model.

84. Production of Tiglylcarnitine (MAR04711)
   L-carnitine + tiglyl-CoA ⇌ CoA + Tiglyl Carnitine  (cytosol)
   Genes: CPT1A or CPT1C or CPT1B
   Evidence: PMID 8930414, 14518824
   MetaNetX MNXR96422

85. Transport of Tiglyl Carnitine into the Extra Cellular Fluid (MAR06858)
   Tiglyl Carnitine [cytosol] → Tiglyl Carnitine [extracellular]
   Evidence: PMID 20157782
   MetaNetX MNXR104864 Closed in the default model.

86. Production of Hexanoylcarnitine (MAR04719)
   hexanoyl-CoA + L-carnitine → CoA + Hexanoyl Carnitine  (cytosol)
   Genes: CPT1A or CPT1C or CPT1B
   Evidence: PMID 8214594, 8496747, 8491807 Closed in the default model.

87. Transport of Hexanoyl Carnitine into the Extra Cellular Fluid (MAR04724)
   Hexanoyl Carnitine [cytosol] → Hexanoyl Carnitine [extracellular]
   Evidence: PMID 19720082 Closed in the default model.

88. Production of Adipoylcarnitine (MAR04745)
   L-carnitine + Adipoyl Coenzyme A → CoA + Adipoyl Carnitine  (cytosol)
   Genes: CPT1A or CPT1C or CPT1B
   MetaNetX MNXR95475 Closed in the default model.

89. Transport of Adipoyl Carnitine into Cytosol (MAR04728)
   Adipoyl Carnitine [peroxisome] ⇌ Adipoyl Carnitine [cytosol]
   Genes: SLC25A20
   Evidence: PMID 18264800
   MetaNetX MNXR96424

90. Transport of Adipoyl Carnitine into the Extra Cellular Fluid (MAR04747)
   Adipoyl Carnitine [cytosol] → Adipoyl Carnitine [extracellular]
   Evidence: PMID 19720082
   MetaNetX MNXR96424 Closed in the default model.

91. Production of Suberylcarnitine (MAR04759)
   L-carnitine + Suberyl Coenzyme A → CoA + Suberyl Carnitine  (cytosol)
   Genes: CPT1A or CPT1C or CPT1B
   MetaNetX MNXR96430 Closed in the default model.

92. Transport of Suberyl Carnitine into the Extra Cellular Space (MAR04761)
   Suberyl Carnitine [cytosol] → Suberyl Carnitine [extracellular]
   Evidence: PMID 6959231
   MetaNetX MNXR96431 Closed in the default model.

93. Transport of Suberyl Carnitine into Cytosol (MAR06825)
   Suberyl Carnitine [peroxisome] ⇌ Suberyl Carnitine [cytosol]
   Genes: SLC25A20
   Evidence: PMID 18264800
   MetaNetX MNXR96431

94. Formation of Dodecanedioyl Carnitine (MAR05104)
   L-carnitine + Dodecanedioyl Coenzyme A → CoA + Dodecanedioyl Carnitine  (cytosol)
   Genes: CPT1A or CPT1C or CPT1B
   Evidence: PMID 16146704 Closed in the default model.

95. Excretion of Dodecanedioyl Carnitine (MAR04517)
   Dodecanedioyl Carnitine [cytosol] → Dodecanedioyl Carnitine [extracellular]
   Evidence: PMID 16146704 Closed in the default model.

96. Transport of Dodecanedioyl Carnitine into Cytosol (MAR05103)
   Dodecanedioyl Carnitine [peroxisome] ⇌ Dodecanedioyl Carnitine [cytosol]
   Genes: SLC25A20
   Evidence: PMID 18264800

97. Malonylcoa->Malonylcarnitine (MAR05434)
   L-carnitine + malonyl-CoA → CoA + Malonyl Carnitine  (cytosol)
   Genes: CPT1A or CPT1C or CPT1B
   Evidence: PMID 12651823, 18192268 Closed in the default model.

98. Transport of Malonyl Carnitine into Extra Cellular Space (MAR04653)
   Malonyl Carnitine [cytosol] → Malonyl Carnitine [extracellular]
   Evidence: PMID 19720082 Closed in the default model.

99. Succ->C4Dcc (MAR05456)
   L-carnitine + succinyl-CoA ⇌ CoA + Succinyl Carnitine  (cytosol)
   Genes: CPT1A or CPT1C or CPT1B
   Evidence: PMID 15060085

100. Transport of Succinyl Carnitine into Cytosol (MAR04661)
   Succinyl Carnitine [peroxisome] ⇌ Succinyl Carnitine [cytosol]
   Genes: SLC25A20
   Evidence: PMID 18264800
   MetaNetX MNXR96416

101. Transport of Succinyl Carnitine into the Extra Cellular Space (MAR04669)
   Succinyl Carnitine [cytosol] → Succinyl Carnitine [extracellular]
   Evidence: PMID 9266369
   MetaNetX MNXR96416 Closed in the default model.

102. Production of Glutaryl Carnitine (MAR05991)
   H+ + L-carnitine + glutaryl-CoA ⇌ CoA + Glutaryl Carnitine  (cytosol)
   Genes: CPT1A or CPT1C or CPT1B
   Evidence: PMID 16602100

103. Transport of Glutaryl Carnitine into the Extra Cellular Fluid (MAR04713)
   Glutaryl Carnitine [cytosol] → Glutaryl Carnitine [extracellular]
   Evidence: PMID 19720082 Closed in the default model.

104. (3-Hydroxyisovalerylcoa->3-Hydroxyisovalerylcarnitine) (MAR06278)
   L-carnitine + 3-Hydroxyisovaleryl Coenzyme A ⇌ CoA + 3-Hydroxy-Isovaleryl Carnitine  (cytosol)
   Genes: CPT1A or CPT1C or CPT1B
   Evidence: PMID 8582058

105. Transport of 3-Hydroxy-Isovaleryl Carnitine into Extra Cellular Space (MAR06504)
   3-Hydroxy-Isovaleryl Carnitine [cytosol] → 3-Hydroxy-Isovaleryl Carnitine [extracellular]
   Evidence: PMID 19720082 Closed in the default model.

106. Transport of 11-Octadecenoyl Carnitine into the Mitochondrial Matrix (MAR06598)
   L-carnitine + 11-Octadecenoyl Coenzyme A ⇌ CoA + 11-Octadecenoyl Carnitine  (cytosol)
   Genes: CPT1A or CPT1C or CPT1B
   MetaNetX MNXR102139

107. Transport of 11-Octadecenoyl Carnitine into the Mitochondrial Matrix (MAR06599)
   11-Octadecenoyl Carnitine [cytosol] ⇌ 11-Octadecenoyl Carnitine [mitochondria]
   Genes: SLC25A20
   MetaNetX MNXR102140

108. Transport of 11-Octadecenoyl Carnitine into the Mitochondrial Matrix (MAR06600)
   CoA + 11-Octadecenoyl Carnitine ⇌ L-carnitine + 11-Octadecenoyl Coenzyme A  (mitochondria)
   Genes: CPT2
   MetaNetX MNXR102139

109. Beta Oxidation Fatty Acid (MAR00780), EC 4.2.1.74
   5 CoA + 4 FAD + 5 H2O + 5 NAD+ + 11-Octadecenoyl Coenzyme A → 5 acetyl-CoA + 4 FADH2 + 5 H+ + 5 NADH + octanoyl-CoA  (mitochondria)
   Genes: ACADM or ACADS
   MetaNetX MNXR99316

110. Fatty Acid Beta Oxidation (C18:1->C16:1), Mitochondrial (MAR05345)
   CoA + FAD + H2O + NAD+ + 11-Octadecenoyl Coenzyme A → acetyl-CoA + FADH2 + H+ + NADH + palmitoleoyl-CoA  (mitochondria)
   Genes: ACADVL and HADHA and HADHB
   Evidence: PMID 20195903, 20490924, 17143551

111. Beta Oxidation Fatty Acid (MAR00772), EC 4.2.1.74
   4 CoA + 3 FAD + 4 H2O + 4 NAD+ + palmitoleoyl-CoA → 4 acetyl-CoA + 3 FADH2 + 4 H+ + 4 NADH + octanoyl-CoA  (mitochondria)
   Genes: ACADM or ACADS
   MetaNetX MNXR99302

112. Fatty Acid Beta Oxidation (C16:1->C14:1), Mitochondrial (MAR05188)
   CoA + FAD + H2O + NAD+ + palmitoleoyl-CoA → acetyl-CoA + FADH2 + H+ + NADH + 7-Tetradecenoyl Coenzyme A  (mitochondria)
   Genes: ACADVL and HADHA and HADHB
   Evidence: PMID 20195903, 20490924, 17143551

113. Fatty Acid Beta Oxidation (C14:1->C12:1), Mitochondrial (MAR05111)
   CoA + FAD + H2O + NAD+ + 7-Tetradecenoyl Coenzyme A → acetyl-CoA + FADH2 + H+ + NADH + 5-Dodecenoyl Coenzyme A  (mitochondria)
   Genes: ACADVL and HADHA and HADHB
   Evidence: PMID 20195903, 20490924, 17143551

114. Fatty Acid Beta Oxidation (C12:1->C10:1), Mitochondrial (MAR05044)
   CoA + FAD + H2O + NAD+ + 5-Dodecenoyl Coenzyme A → acetyl-CoA + FADH2 + H+ + NADH + trans-3-decenoyl-CoA  (mitochondria)
   Genes: ACADM and ECHS1 and HADH and ACAA2
   Evidence: PMID 20195903, 20490924, 17143551

115. Fatty Acid Beta Oxidation (C14:1->C14:1Oh), Mitochondrial (MAR05120)
   FAD + H2O + 7-Tetradecenoyl Coenzyme A → FADH2 + 3-Hydroxy Tetradecenoyl-7 Coenzyme A  (mitochondria)
   Genes: ACADVL and HADHA
   Evidence: PMID 21281499

116. Transport of 3-Hydroxytetradecenoyl Coenzyme A from Mitochondria into Cytosol (MAR04566)
   3-Hydroxy Tetradecenoyl-7 Coenzyme A [mitochondria] ⇌ 3-Hydroxy Tetradecenoyl-7 Coenzyme A [cytosol]
   Genes: DBI
   Evidence: PMID 20511713, 11859412, 16908521, 8001684

117. Production of 3-Hydroxyhexadecenoylcoa (MAR05190)
   FAD + H2O + palmitoleoyl-CoA → FADH2 + 3-Hydroxyhexadecenoyl Coenzyme A  (mitochondria)
   Genes: ACADVL and HADHA
   Evidence: PMID 9510849, 10657369

118. Transport of 3-Hydroxyhexadecenoylcoa from Mitochondria into the Cytosol (MAR06493)
   3-Hydroxyhexadecenoyl Coenzyme A [mitochondria] ⇌ 3-Hydroxyhexadecenoyl Coenzyme A [cytosol]
   Genes: DBI
   Evidence: PMID 20511713, 11859412, 16908521, 8001684

119. Beta Oxidation of Fatty Acid (MAR00789), EC 4.2.1.74
   5 CoA + 2 FAD + 5 H2O + linolenoyl-CoA + 5 NAD+ → 5 acetyl-CoA + 2 FADH2 + 5 H+ + 5 NADH + octanoyl-CoA  (mitochondria)
   Genes: ACADM or ACADS
   MetaNetX MNXR99325

120. Fatty Acid Beta Oxidation (C18:3->C16:3), Mitochondrial (MAR05359)
   CoA + FAD + H2O + linolenoyl-CoA + NAD+ → acetyl-CoA + FADH2 + H+ + NADH + 7,10,13-Hexadecatrienoyl Coenzyme A  (mitochondria)
   Genes: ACADVL and HADHA and HADHB
   Evidence: PMID 20195903, 20490924, 17143551

121. Fatty Acid Beta Oxidation (C16:3->C14:3), Mitochondrial (MAR05194)
   CoA + FAD + H2O + NAD+ + 7,10,13-Hexadecatrienoyl Coenzyme A → acetyl-CoA + FADH2 + H+ + NADH + 5,8,11-Tetradecatrienoyl Coenzyme A  (mitochondria)
   Genes: ACADVL and HADHA and HADHB
   Evidence: PMID 20195903, 20490924, 17143551

122. Fatty Acid Beta Oxidation (C14:3->C12:3), Mitochondrial (MAR05177)
   CoA + FAD + H2O + NAD+ + 5,8,11-Tetradecatrienoyl Coenzyme A → acetyl-CoA + FADH2 + H+ + NADH + 3,6,9-Dodecatrienoyl Coenzyme A  (mitochondria)
   Genes: ACADVL and HADHA and HADHB
   Evidence: PMID 20195903, 20490924, 17143551

123. Isomerization (C12:3), Mitochondrial (MAR05090)
   3,6,9-Dodecatrienoyl Coenzyme A → 2,6,9-Dodecatrienoyl Coenzyme A  (mitochondria)
   Genes: ECI1
   Evidence: PMID 15351645

124. Fatty Acid Beta Oxidation (C12:3->C10:2), Mitochondrial (MAR05083)
   CoA + H2O + NAD+ + 2,6,9-Dodecatrienoyl Coenzyme A → acetyl-CoA + H+ + NADH + 4,7-Decadienoyl Coenzyme A  (mitochondria)
   Genes: ECHS1 and HADH and ACAA2
   Evidence: PMID 20195903, 20490924, 17143551

125. Fatty Acid Beta Oxidation (C10:2->C10:3), Mitochondrial (MAR04978)
   FAD + 4,7-Decadienoyl Coenzyme A → FADH2 + 2,4,7-Decatrienoyl Coenzyme A  (mitochondria)
   Genes: ACADM
   Evidence: PMID 15337167

126. Fatty Acid Beta Oxidation (C10:3->C10:2), Mitochondrial (MAR05001)
   H+ + NADPH + 2,4,7-Decatrienoyl Coenzyme A → NADP+ + 3,7-Decadienoyl Coenzyme A  (mitochondria)
   Genes: DECR1
   Evidence: PMID 7818482

127. Isomerization (C10:2), Mitochondrial (MAR04988)
   3,7-Decadienoyl Coenzyme A → 2,7-Decadienoyl Coenzyme A  (mitochondria)
   Genes: ECI1
   Evidence: PMID 15351645

128. Fatty Acid Beta Oxidation (C10:2->C8:1), Mitochondrial (MAR04984)
   CoA + H2O + NAD+ + 2,7-Decadienoyl Coenzyme A → acetyl-CoA + H+ + NADH + 5-Octenoyl Coenzyme A  (mitochondria)
   Genes: ECHS1 and HADH and ACAA2
   Evidence: PMID 20195903, 20490924, 17143551

129. Fatty Acid Beta Oxidation (C8:1->C6:1), Mitochondrial (MAR06320)
   CoA + FAD + H2O + NAD+ + 5-Octenoyl Coenzyme A → acetyl-CoA + FADH2 + H+ + NADH + 3-Hexenoyl Coenzyme A  (mitochondria)
   Genes: ACADM and ECHS1 and HADH and ACAA2
   Evidence: PMID 20195903, 20490924, 17143551

130. Isomerization (C6:1), Mitochondrial (MAR06281)
   3-Hexenoyl Coenzyme A → (2E)-hexenoyl-CoA  (mitochondria)
   Genes: ECI1
   Evidence: PMID 15351645

131. Hydrolysis of 7, 10, 13-Hexadecatrienoylcoa to 7, 10, 13-Hexadecatrienoic Acid (MAR11740), EC 3.1.2.2
   H2O + 7,10,13-Hexadecatrienoyl Coenzyme A → CoA + H+ + (Z,Z,Z)-7,10,13-Hexadecatrienoic Acid  (mitochondria)
   Genes: ACOT7 or ACOT8 or ACOT13 or ACOT2
   Evidence: PMID 11755680 Closed in the default model.

132. Beta Oxidation Fatty Acid (MAR00784), EC 4.2.1.74
   5 CoA + 4 FAD + 5 H2O + 5 NAD+ + oleoyl-CoA → 5 acetyl-CoA + 4 FADH2 + 5 H+ + 5 NADH + octanoyl-CoA  (mitochondria)
   Genes: ACADM or ACADS
   MetaNetX MNXR99317

133. Fatty-Acid- Coenzyme A Ligase (MAR00740), EC 6.2.1.3
   ATP + CoA + Phytanate ⇌ AMP + phytanoyl-CoA + PPi  (cytosol)
   Genes: SLC27A2
   MetaNetX MNXR99186

134. Fatty-Acid- Coenzyme A Ligase (Butanoate), Mitochondrial (MAR00742), EC 6.2.1.2
   ATP + CoA + butyrate → AMP + butyryl-CoA + PPi  (mitochondria)
   Genes: ACSM1
   Evidence: PMID 11470804, 3297476
   MetaNetX MNXR99200

135. Beta Oxidation of Long Chain Fatty Acid (Odd Chain) (MAR00774), EC 1.3.99.3
   7 CoA + 7 FAD + 7 H2O + heptadecanoyl-CoA + 7 NAD+ → 7 acetyl-CoA + 7 FADH2 + 7 H+ + 7 NADH + propanoyl-CoA  (mitochondria)
   Genes: ACADM
   Evidence: PMID 2565344
   MetaNetX MNXR99312

136. Beta Oxidation of Fatty Acid (MAR00785), EC 4.2.1.74
   5 CoA + 3 FAD + 5 H2O + linoleoyl-CoA + 5 NAD+ → 5 acetyl-CoA + 3 FADH2 + 5 H+ + 5 NADH + octanoyl-CoA  (mitochondria)
   Genes: ACADM or ACADS
   MetaNetX MNXR99321

137. Beta Oxidation of Fatty Acid (MAR00788), EC 4.2.1.74
   (6Z,9Z)-octadecadienoyl-CoA + 5 CoA + 3 FAD + 5 H2O + 5 NAD+ → 5 acetyl-CoA + 3 FADH2 + 5 H+ + 5 NADH + octanoyl-CoA  (mitochondria)
   Genes: ACADM or ACADS
   MetaNetX MNXR99322

138. Beta Oxidation of Long Chain Fatty Acid (MAR00869), EC 4.2.1.74
   CoA + eicosanoyl-CoA + FAD + H2O + NAD+ → acetyl-CoA + FADH2 + H+ + NADH + stearoyl-CoA  (mitochondria)
   Genes: ACADM or ACADS
   MetaNetX MNXR99336

139. Beta Oxidation of Long Chain Fatty Acid (MAR00776), EC 1.3.99.3
   CoA + FAD + H2O + NAD+ + stearoyl-CoA → acetyl-CoA + FADH2 + H+ + NADH + palmitoyl-CoA  (mitochondria)
   Genes: ACADM or ACADS
   Evidence: PMID 2565344, 3035565
   MetaNetX MNXR99313

140. Beta Oxidation of Long Chain Fatty Acid (MAR00756), EC 1.3.99.3
   7 CoA + 7 FAD + 7 H2O + 7 NAD+ + palmitoyl-CoA → 8 acetyl-CoA + 7 FADH2 + 7 H+ + 7 NADH  (mitochondria)
   Genes: ACADM or ACADS
   Evidence: PMID 2565344, 3035565
   MetaNetX MNXR99294

141. Beta Oxidation of Long Chain Fatty Acid (MAR00757), EC 4.2.1.74
   4 CoA + 4 FAD + 4 H2O + 4 NAD+ + palmitoyl-CoA → 4 acetyl-CoA + 4 FADH2 + 4 H+ + 4 NADH + octanoyl-CoA  (mitochondria)
   Genes: ACADM or ACADS
   MetaNetX MNXR99297

142. Trans-Hexadec-2-Enoyl Coenzyme A Reductase (MAR02028), EC 1.3.1.38
   NADP+ + palmitoyl-CoA → (2E)-hexadecenoyl-CoA + H+ + NADPH  (mitochondria)
   Genes: PECR or MECR
   Evidence: PMID 12654921
   MetaNetX MNXR95375 Closed in the default model.

143. Palmitoyl Coenzyme A:Oxygen 2-Oxidoreductase (MAR02035), EC 1.3.99.3
   palmitoyl-CoA + ubiquinone → (2E)-hexadecenoyl-CoA + ubiquinol  (mitochondria)
   Genes: ACADVL or ACOX3 or ACADL or ACADM or ACOX1
   Evidence: PMID 17603022, 1774065, 3597357, 6240978, 7876265 Closed in the default model.

144. Fatty Acid Beta Oxidation (C16->C14), Mitochondrial (MAR05325)
   CoA + FAD + H2O + NAD+ + palmitoyl-CoA → acetyl-CoA + FADH2 + H+ + myristoyl-CoA + NADH  (mitochondria)
   Genes: ACADVL and HADHA and HADHB
   Evidence: PMID 20195903, 20490924, 17143551
   MetaNetX MNXR99295

145. Beta Oxidation of Long Chain Fatty Acid (MAR00752), EC 1.3.99.3
   6 CoA + 6 FAD + 6 H2O + myristoyl-CoA + 6 NAD+ → 7 acetyl-CoA + 6 FADH2 + 6 H+ + 6 NADH  (mitochondria)
   Genes: ACADM or ACADS
   Evidence: PMID 2565344
   MetaNetX MNXR99281

146. Trans-Tetradec-2-Enoyl Coenzyme A Reductase (MAR02183), EC 1.3.1.38
   myristoyl-CoA + NADP+ → (2E)-tetradecenoyl-CoA + H+ + NADPH  (mitochondria)
   Genes: PECR or MECR
   Evidence: PMID 12654921
   MetaNetX MNXR105364 Closed in the default model.

147. Acyl-CoA Oxidase (MAR02370), EC 1.3.3.6
   myristoyl-CoA + ubiquinone → (2E)-tetradecenoyl-CoA + ubiquinol  (mitochondria)
   Genes: ACOX3 or ACOX1
   Evidence: PMID 17603022, 1774065, 3597357, 6240978, 7876265 Closed in the default model.

148. Fatty Acid Beta Oxidation (C14->C12), Mitochondrial (MAR05179)
   CoA + FAD + H2O + myristoyl-CoA + NAD+ → acetyl-CoA + FADH2 + H+ + lauroyl-CoA + NADH  (mitochondria)
   Genes: ACADVL and HADHA and HADHB
   Evidence: PMID 20195903, 20490924, 17143551
   MetaNetX MNXR99282

149. Trans-Dodec-2-Enoyl Coenzyme A Reductase (MAR02149), EC 1.3.1.38
   lauroyl-CoA + NADP+ → (2E)-dodecenoyl-CoA + H+ + NADPH  (mitochondria)
   Genes: PECR or MECR
   Evidence: PMID 12654921
   MetaNetX MNXR95373 Closed in the default model.

150. Acyl-CoA Oxidase (MAR02367), EC 1.3.3.6
   lauroyl-CoA + ubiquinone → (2E)-dodecenoyl-CoA + ubiquinol  (mitochondria)
   Genes: ACOX3 or ACOX1
   Evidence: PMID 17603022, 1774065, 3597357, 6240978, 7876265 Closed in the default model.

151. Fatty Acid Beta Oxidation (C12->C10), Mitochondrial (MAR05095)
   CoA + FAD + H2O + lauroyl-CoA + NAD+ → acetyl-CoA + decanoyl-CoA + FADH2 + H+ + NADH  (mitochondria)
   Genes: ACADM and ECHS1 and HADH and ACAA2
   Evidence: PMID 20195903, 20490924, 17143551
   MetaNetX MNXR99273

152. Trans-Dec-2-Enoyl Coenzyme A Reductase (MAR02187), EC 1.3.1.38
   decanoyl-CoA + NADP+ → (2E)-decenoyl-CoA + H+ + NADPH  (mitochondria)
   Genes: PECR or MECR
   Evidence: PMID 12654921
   Rhea 44963, 44960; MetaNetX MNXR95372 Closed in the default model.

153. Fatty Acid Beta Oxidation (C10:1->C8), Mitochondrial (MAR04967)
   (2E)-decenoyl-CoA + CoA + H2O + NAD+ → acetyl-CoA + H+ + NADH + octanoyl-CoA  (mitochondria)
   Genes: ECHS1 and HADH and ACAA2
   Evidence: PMID 20195903, 20490924, 17143551

154. Acyl-CoA Oxidase (MAR02373), EC 1.3.3.6
   decanoyl-CoA + ubiquinone → (2E)-decenoyl-CoA + ubiquinol  (mitochondria)
   Genes: ACOX3 or ACOX1
   Evidence: PMID 17603022, 1774065, 3597357, 6240978, 7876265 Closed in the default model.

155. Fatty Acid Beta Oxidation (C10->Ohc10), Mitochondrial (MAR05019)
   decanoyl-CoA + FAD + H2O → (S)-hydroxydecanoyl-CoA + FADH2  (mitochondria)
   Genes: ACADM and ECHS1
   Evidence: PMID 1730577, 1912723, 7318031

156. Transport of (S)-3-Hydroxydecanoyl Coenzyme A from Mitochondria into the Cytosol (MAR06487)
   (S)-hydroxydecanoyl-CoA [mitochondria] ⇌ (S)-hydroxydecanoyl-CoA [cytosol]
   Genes: DBI
   Evidence: PMID 20511713, 11859412, 16908521, 8001684
   MetaNetX MNXR100582